S3_minglc_871_04-11-2021 (andreas-wagner-uzh/community-assembly-2022): Transport (part 2 of 3)
Organism: an organism or community that the file does not name
775 reactions.
The model file names no subsystems; reactions are grouped by the subsystem or pathway that their identifiers have in BiGG, VMH, KEGG or MetaCyc, so a group may be only a fragment of its pathway.

271. ijo1366_T_ECOLI_1505_ARBTNtpp
   H+ [periplasm] + Aerobactin minus Fe3 [cytosol] => H+ [cytosol] + arbtn [periplasm]

272. ijo1366_T_ECOLI_1506_ARBTNtex
   H+ [periplasm] + arbtn [periplasm] => H+ [cytosol] + arbtn [extracellular space]

273. ijo1366_T_ECOLI_1769_G3PEtex
   g3pe [extracellular space] <=> Glycerophosphoethanolamine [periplasm]

274. ijo1366_T_ECOLI_1560_G3PEabcpp
   H2O [cytosol] + ATP [cytosol] + Glycerophosphoethanolamine [periplasm] => ADP [cytosol] + Phosphate [cytosol] + H+ [cytosol] + g3pe [cytosol]

275. ijo1366_T_ECOLI_2012_PPTtex
   ppt [extracellular space] <=> ppt [periplasm]

276. ijo1366_T_ECOLI_2073_XYLUtex
   xylu-L [extracellular space] <=> xylu-L [periplasm]

277. ijo1366_T_ECOLI_1895_XYLUt2pp
   H+ [periplasm] + xylu-L [periplasm] => H+ [cytosol] + xylu-L [cytosol]

278. ijo1366_T_ECOLI_1754_FRUtex
   fru [extracellular space] <=> fru [periplasm]

279. ijo1366_T_ECOLI_1755_FRUptspp
   Phosphoenolpyruvate [cytosol] + fru [periplasm] => Pyruvate [cytosol] + f1p [cytosol]

280. ijo1366_T_ECOLI_1756_FRUpts2pp
   Phosphoenolpyruvate [cytosol] + fru [periplasm] => Pyruvate [cytosol] + D-fructose-6-phosphate [cytosol]

281. ijo1366_T_ECOLI_1721_FEENTERtpp
   H+ [periplasm] + Enterochelin [cytosol] => H+ [cytosol] + enter [periplasm]

282. ijo1366_T_ECOLI_1722_FEENTERtex
   H+ [periplasm] + enter [periplasm] => H+ [cytosol] + enter [extracellular space]

283. ijo1366_T_ECOLI_1621_PGP160abcpp
   H2O [cytosol] + ATP [cytosol] + Phosphatidylglycerophosphate (dihexadecanoyl, n-C16:0) [cytosol] => ADP [cytosol] + Phosphate [cytosol] + H+ [cytosol] + pgp160 [periplasm]

284. ijo1366_T_ECOLI_1897_H2tex
   h2 [extracellular space] <=> h2 [periplasm]

285. ijo1366_T_ECOLI_1898_H2tpp
   h2 [periplasm] <=> H2 [cytosol]

286. ijo1366_ECOLI_1421_HYD3pp_nottransport
   2 H+ [cytosol] + H2 [cytosol] + 2dmmq8 [cytosol] => 2-Demethylmenaquinol 8 [cytosol] + 2 H+ [periplasm]

287. ijo1366_ECOLI_1424_TMAOR2pp_nottransport
   2-Demethylmenaquinol 8 [cytosol] + H+ [periplasm] + tmao [periplasm] => H2O [periplasm] + tma [periplasm] + 2dmmq8 [cytosol]

288. ijo1366_ECOLI_1422_NADH18pp_nottransport
   NADH [cytosol] + 4 H+ [cytosol] + 2dmmq8 [cytosol] => 2-Demethylmenaquinol 8 [cytosol] + NAD [cytosol] + 3 H+ [periplasm]

289. ijo1366_ECOLI_1423_DMSOR2pp_nottransport
   2-Demethylmenaquinol 8 [cytosol] + DMSO [periplasm] => H2O [periplasm] + Methyl sulfide [periplasm] + 2dmmq8 [cytosol]

290. ijo1366_T_ECOLI_1986_NO3tex
   no3 [extracellular space] <=> Nitrate [periplasm]

291. ijo1366_T_ECOLI_2041_THYMtex
   thym [extracellular space] <=> thym [periplasm]

292. ijo1366_ECOLI_1580_LIPAabcpp_nottransport
   H2O [cytosol] + ATP [cytosol] + lipa [cytosol] => ADP [cytosol] + Phosphate [cytosol] + H+ [cytosol] + lipa [periplasm]

293. ECOLI_1932_LIPAtex_nottransport
   lipa [periplasm] => lipa [extracellular space]

294. Lipid A transport via ABC system (periplasm to extracellular) (ijo1366_LIPAabctex)
   H2O [cytosol] + ATP [cytosol] + lipa [periplasm] => ADP [cytosol] + Phosphate [cytosol] + H+ [cytosol] + lipa [extracellular space]

295. ijo1366_T_ECOLI_1728_F6Ptex
   f6p [extracellular space] <=> f6p [periplasm]

296. ijo1366_T_ECOLI_1729_F6Pt6_2pp
   2 Phosphate [cytosol] + f6p [periplasm] => 2 Phosphate [periplasm] + D-fructose-6-phosphate [cytosol]

297. ijo1366_T_ECOLI_1609_PE180abcpp
   H2O [cytosol] + ATP [cytosol] + Phosphatidylethanolamine (dioctadecanoyl, n-C18:0) [cytosol] => ADP [cytosol] + Phosphate [cytosol] + H+ [cytosol] + pe180 [periplasm]

298. ijo1366_ECOLI_1474_ATPS4rpp_nottransport
   ADP [cytosol] + Phosphate [cytosol] + 4 H+ [periplasm] <=> H2O [cytosol] + ATP [cytosol] + 3 H+ [cytosol]

299. ijo1366_T_ECOLI_1914_ILEtex
   ile-L [extracellular space] <=> ile-L [periplasm]

300. ijo1366_T_ECOLI_1844_ILEt2rpp
   H+ [periplasm] + ile-L [periplasm] <=> H+ [cytosol] + L-Isoleucine [cytosol]

301. ijo1366_T_ECOLI_1574_ILEabcpp
   H2O [cytosol] + ATP [cytosol] + ile-L [periplasm] => ADP [cytosol] + Phosphate [cytosol] + H+ [cytosol] + L-Isoleucine [cytosol]

302. ijo1366_T_ECOLI_1954_MG2tex
   mg2 [extracellular space] <=> mg2 [periplasm]

303. ijo1366_T_ECOLI_1362_MG2t3_2pp
   2 H+ [cytosol] + mg2 [periplasm] <=> 2 H+ [periplasm] + Mg [cytosol]

304. ijo1366_T_ECOLI_1955_MG2tpp
   mg2 [periplasm] => Mg [cytosol]

305. ijo1366_T_ECOLI_1591_MG2uabcpp
   H2O [cytosol] + ATP [cytosol] + mg2 [periplasm] => ADP [cytosol] + Phosphate [cytosol] + H+ [cytosol] + Mg [cytosol]

306. ijo1366_T_ECOLI_1654_CGLYtex
   cgly [extracellular space] <=> cgly [periplasm]

307. ijo1366_T_ECOLI_1527_CGLYabcpp
   H2O [cytosol] + ATP [cytosol] + cgly [periplasm] => ADP [cytosol] + Phosphate [cytosol] + H+ [cytosol] + cgly [cytosol]

308. ijo1366_T_ECOLI_1916_INDOLEtex
   indole [extracellular space] <=> indole [periplasm]

309. ijo1366_T_ECOLI_1845_INDOLEt2rpp
   H+ [periplasm] + indole [periplasm] <=> H+ [cytosol] + indole [cytosol]

310. ijo1366_T_ECOLI_1837_INDOLEt2pp
   H+ [cytosol] + indole [cytosol] => H+ [periplasm] + indole [periplasm]

311. ijo1366_T_ECOLI_1469_ADNtex
   adn [extracellular space] <=> adn [periplasm]

312. ijo1366_T_ECOLI_1471_ADNt2rpp
   H+ [periplasm] + adn [periplasm] <=> H+ [cytosol] + adn [cytosol]

313. ijo1366_T_ECOLI_1470_ADNt2pp
   H+ [periplasm] + adn [periplasm] => H+ [cytosol] + adn [cytosol]

314. ijo1366_T_ECOLI_1384_12DGR160tipp
   12dgr160 [periplasm] => 1,2-Diacyl-sn-glycerol (dihexadecanoyl, n-C16:0) [cytosol]

315. ijo1366_T_ECOLI_1991_O2tpp
   O2 [periplasm] <=> O2 [cytosol]

316. ijo1366_T_ECOLI_1966_N2Otex
   n2o [extracellular space] <=> n2o [periplasm]

317. ijo1366_T_ECOLI_1967_N2Otpp
   n2o [periplasm] <=> n2o [cytosol]

318. ijo1366_T_ECOLI_1934_LYXtex
   lyx-L [extracellular space] <=> lyx-L [periplasm]

319. ijo1366_T_ECOLI_1857_LYXt2pp
   H+ [periplasm] + lyx-L [periplasm] => H+ [cytosol] + lyx-L [cytosol]

320. ijo1366_T_ECOLI_1435_HCINNMtex
   3hcinnm [extracellular space] <=> 3hcinnm [periplasm]

321. ijo1366_T_ECOLI_1436_HCINNMt2rpp
   3hcinnm [periplasm] + H+ [periplasm] <=> 3-hydroxycinnamic acid [cytosol] + H+ [cytosol]

322. ijo1366_T_ECOLI_1466_ACSERtex
   acser [extracellular space] <=> acser [periplasm]

323. ijo1366_T_ECOLI_1443_4HOXPACDtex
   4hoxpacd [extracellular space] <=> 4hoxpacd [periplasm]

324. ijo1366_T_ECOLI_1429_2AGPA141tipp
   2tdec7eg3p [periplasm] => 2-tetradec-7-enoyl-sn-glycerol 3-phosphate [cytosol]

325. ijo1366_T_ECOLI_1417_2AGPG181tipp
   2agpg181 [periplasm] => 2-Acyl-sn-glycero-3-phosphoglycerol (n-C18:1) [cytosol]

326. ijo1366_T_ECOLI_1660_CMPtex
   cmp [extracellular space] <=> cmp [periplasm]

327. ijo1366_T_ECOLI_2026_SO2tex
   so2 [extracellular space] <=> so2 [periplasm]

328. ijo1366_T_ECOLI_2027_SO2tpp
   so2 [periplasm] <=> so2 [cytosol]

329. ijo1366_T_ECOLI_2040_THRPtex
   thrp [extracellular space] <=> thrp [periplasm]

330. ijo1366_T_ECOLI_1759_FRUURtex
   fruur [extracellular space] <=> fruur [periplasm]

331. ijo1366_T_ECOLI_1760_FRUURt2rpp
   H+ [periplasm] + fruur [periplasm] <=> H+ [cytosol] + fruur [cytosol]

332. ijo1366_T_ECOLI_2053_TYRPtex
   tyrp [extracellular space] <=> tyrp [periplasm]

333. ijo1366_T_ECOLI_1599_PA141abcpp
   H2O [cytosol] + ATP [cytosol] + 1,2-ditetradec-7-enoyl-sn-glycerol 3-phosphate [cytosol] => ADP [cytosol] + Phosphate [cytosol] + H+ [cytosol] + pa141 [periplasm]

334. ijo1366_T_ECOLI_2035_TARTRtex
   tartr-L [extracellular space] <=> tartr-L [periplasm]

335. ijo1366_T_ECOLI_1577_K2L4Aabcpp
   H2O [cytosol] + ATP [cytosol] + kdo2lipid4 [cytosol] => ADP [cytosol] + Phosphate [cytosol] + H+ [cytosol] + kdo2lipid4 [periplasm]

336. T_ECOLI_1922_K2L4Atex
   kdo2lipid4 [periplasm] => kdo2-lipid iva [extracellular space]

337. KDO(2)-lipid IV A transport via ABC system (periplasm to extracellular) (ijo1366_K2L4Aabctex)
   H2O [cytosol] + ATP [cytosol] + kdo2lipid4 [periplasm] => ADP [cytosol] + Phosphate [cytosol] + H+ [cytosol] + kdo2-lipid iva [extracellular space]

338. ijo1366_T_ECOLI_1705_DINStex
   din [extracellular space] <=> din [periplasm]

339. ijo1366_T_ECOLI_1706_DINSt2pp
   H+ [periplasm] + din [periplasm] => H+ [cytosol] + Deoxyinosine [cytosol]

340. ijo1366_T_ECOLI_1427_2AGPA181tipp
   2odec11eg3p [periplasm] => 2-octadec-11-enoyl-sn-glycerol 3-phosphate [cytosol]

341. ijo1366_T_ECOLI_1964_MSO3tex
   mso3 [extracellular space] <=> mso3 [periplasm]

342. ijo1366_T_ECOLI_1593_MSO3abcpp
   H2O [cytosol] + ATP [cytosol] + mso3 [periplasm] => ADP [cytosol] + Phosphate [cytosol] + H+ [cytosol] + mso3 [cytosol]

343. ijo1366_T_ECOLI_1430_2AGPA140tipp
   2tdecg3p [periplasm] => 2-tetradecanoyl-sn-glycerol 3-phosphate [cytosol]

344. ijo1366_T_ECOLI_1925_3PEPTtex
   LalaDgluMdap [extracellular space] <=> LalaDgluMdap [periplasm]

345. ijo1366_ECOLI_1926_3PEPTabcpp_nottransport
   H2O [cytosol] + ATP [cytosol] + LalaDgluMdap [periplasm] => ADP [cytosol] + Phosphate [cytosol] + H+ [cytosol] + L-alanine-D-glutamate-meso-2,6-diaminoheptanedioate [cytosol]

346. ijo1366_T_ECOLI_1781_GALCTNtex
   galctn-D [extracellular space] <=> galctn-D [periplasm]

347. ijo1366_T_ECOLI_1782_GALCTNt2pp
   H+ [periplasm] + galctn-D [periplasm] => H+ [cytosol] + galctn-D [cytosol]

348. ijo1366_T_ECOLI_1700_DGSNtex
   dgsn [extracellular space] <=> Deoxyguanosine [periplasm]

349. ijo1366_T_ECOLI_1701_DGSNt2pp
   H+ [periplasm] + Deoxyguanosine [periplasm] => H+ [cytosol] + Deoxyguanosine [cytosol]

350. ijo1366_T_ECOLI_1906_HDCEAtexi
   hdcea [extracellular space] => hdcea [periplasm]

351. ijo1366_ECOLI_1532_FACOAL161t2pp_nottransport
   ATP [cytosol] + CoA [cytosol] + H+ [periplasm] + hdcea [periplasm] => PPi [cytosol] + AMP [cytosol] + H+ [cytosol] + Hexadecenoyl-CoA (n-C16:1CoA) [cytosol]

352. ijo1366_T_ECOLI_1418_2AGPA120tipp
   2ddecg3p [periplasm] => 2-dodecanoyl-sn-glycerol 3-phosphate [cytosol]

353. ijo1366_T_ECOLI_1838_Htex
   h [extracellular space] <=> H+ [periplasm]

354. ijo1366_T_ECOLI_1416_2AGPG180tipp
   2agpg180 [periplasm] => 2-Acyl-sn-glycero-3-phosphoglycerol (n-C18:0) [cytosol]

355. ijo1366_T_ECOLI_1901_H2Otpp
   H2O [periplasm] <=> H2O [cytosol]

356. T_ECOLI_1374_MPTG
   2 uaagmda [cytosol] => 2 H+ [cytosol] + 2 C03543 [cytosol] + murein5p5p [periplasm]

357. ECOLI_1965_MPTG2_nottransport
   uaagmda [cytosol] + murein5p5p [periplasm] => H+ [cytosol] + C03543 [cytosol] + murein5p5p5p [periplasm]

358. Murein polymerizing transglycosylase 2 (three linked units) (ijo1366_MPTG2)
   uaagmda [cytosol] + murein5p5p [periplasm] => H+ [cytosol] + udcpdp [cytosol] + murein5p5p5p [periplasm]

359. ijo1366_T_ECOLI_1802_GLCRtex
   glcr [extracellular space] <=> glcr [periplasm]

360. ijo1366_T_ECOLI_1803_GLCRt2rpp
   H+ [periplasm] + glcr [periplasm] <=> H+ [cytosol] + glcr [cytosol]

361. ijo1366_T_ECOLI_1472_ADOCBLtonex
   H+ [periplasm] + adocbl [extracellular space] => H+ [cytosol] + adocbl [periplasm]

362. ijo1366_T_ECOLI_1473_ADOCBLabcpp
   H2O [cytosol] + ATP [cytosol] + adocbl [periplasm] => ADP [cytosol] + Phosphate [cytosol] + H+ [cytosol] + adocbl [cytosol]

363. ijo1366_T_ECOLI_1385_12DGR161tipp
   12dgr161 [periplasm] => 1,2-Diacyl-sn-glycerol (dihexadec-9-enoyl, n-C16:1) [cytosol]

364. ECOLI_1719_ECA4COLIPAtex_nottransport
   eca4colipa [periplasm] => eca4colipa [extracellular space]

365. ijo1366_T_ECOLI_1610_PE181abcpp
   H2O [cytosol] + ATP [cytosol] + Phosphatidylethanolamine (dioctadec-11-enoyl, n-C18:1) [cytosol] => ADP [cytosol] + Phosphate [cytosol] + H+ [cytosol] + pe181 [periplasm]

366. ijo1366_T_ECOLI_2017_PTRCtex
   ptrc [extracellular space] <=> ptrc [periplasm]

367. ijo1366_T_ECOLI_1629_PTRCabcpp
   H2O [cytosol] + ATP [cytosol] + ptrc [periplasm] => ADP [cytosol] + Phosphate [cytosol] + H+ [cytosol] + Putrescine [cytosol]

368. ijo1366_T_ECOLI_1873_PTRCt2pp
   H+ [periplasm] + ptrc [periplasm] => H+ [cytosol] + Putrescine [cytosol]

369. ijo1366_T_ECOLI_1428_2AGPA180tipp
   2odecg3p [periplasm] => 2-octadecanoyl-sn-glycerol 3-phosphate [cytosol]

370. ijo1366_T_ECOLI_1618_PGP120abcpp
   H2O [cytosol] + ATP [cytosol] + Phosphatidylglycerophosphate (didodecanoyl, n-C12:0) [cytosol] => ADP [cytosol] + Phosphate [cytosol] + H+ [cytosol] + pgp120 [periplasm]

371. ijo1366_T_ECOLI_1439_3UMPtex
   3ump [extracellular space] <=> 3ump [periplasm]

372. ijo1366_T_ECOLI_1820_GLYCtpp
   glyc [cytosol] <=> glyc [periplasm]

373. ijo1366_T_ECOLI_1821_GLYCtex
   glyc [extracellular space] <=> glyc [periplasm]

374. ijo1366_T_ECOLI_1900_H2Otex
   h2o [extracellular space] <=> H2O [periplasm]

375. ijo1366_T_ECOLI_1382_12DGR140tipp
   12dgr140 [periplasm] => 1,2-Diacyl-sn-glycerol (ditetradecanoyl, n-C14:0) [cytosol]

376. ijo1366_T_ECOLI_1745_FEENTERtonex
   H+ [periplasm] + feenter [extracellular space] => H+ [cytosol] + feenter [periplasm]

377. ijo1366_T_ECOLI_1557_FEENTERabcpp
   H2O [cytosol] + ATP [cytosol] + feenter [periplasm] => ADP [cytosol] + Phosphate [cytosol] + H+ [cytosol] + feenter [cytosol]

378. T_ECOLI_1742_FECRMUtpp
   H+ [periplasm] + fecrm-un [cytosol] => H+ [cytosol] + fecrm-un [periplasm]

379. T_ECOLI_1743_FECRMUtex
   H+ [periplasm] + fecrm-un [periplasm] => H+ [cytosol] + fecrm-un [extracellular space]

380. Ferrichrome (minus Fe) secretion (to extracellular) (ijo1366_FECRMUtex)
   H+ [periplasm] + fecrm-un [periplasm] => H+ [cytosol] + fecrm-un [extracellular space]

381. ijo1366_T_ECOLI_2066_URItex
   uri [extracellular space] <=> uri [periplasm]

382. ijo1366_T_ECOLI_1889_URIt2pp
   H+ [periplasm] + uri [periplasm] => H+ [cytosol] + uri [cytosol]

383. ijo1366_T_ECOLI_1890_URIt2rpp
   H+ [periplasm] + uri [periplasm] <=> H+ [cytosol] + uri [cytosol]

384. ijo1366_T_ECOLI_1407_2AGPE160tipp
   2agpe160 [periplasm] => 2-Acyl-sn-glycero-3-phosphoethanolamine (n-C16:0) [cytosol]

385. ijo1366_T_ECOLI_1675_CSNtex
   csn [extracellular space] <=> csn [periplasm]

386. ijo1366_T_ECOLI_1676_CSNt2pp
   H+ [periplasm] + csn [periplasm] => H+ [cytosol] + csn [cytosol]

387. ijo1366_T_ECOLI_1778_GAL1Ptex
   gal1p [extracellular space] <=> gal1p [periplasm]

388. ijo1366_T_ECOLI_1937_MALTtexi
   malt [extracellular space] => Maltose [periplasm]

389. ijo1366_T_ECOLI_1582_MALTabcpp
   H2O [cytosol] + ATP [cytosol] + Maltose [periplasm] => ADP [cytosol] + Phosphate [cytosol] + H+ [cytosol] + Maltose [cytosol]

390. ijo1366_T_ECOLI_1691_DADNtex
   dad-2 [extracellular space] <=> dad-2 [periplasm]

391. ijo1366_T_ECOLI_1692_DADNt2pp
   H+ [periplasm] + dad-2 [periplasm] => H+ [cytosol] + dad-2 [cytosol]

392. ijo1366_T_ECOLI_2025_SKMtex
   skm [extracellular space] <=> skm [periplasm]

393. ijo1366_T_ECOLI_1878_SKMt2pp
   H+ [periplasm] + skm [periplasm] => H+ [cytosol] + skm [cytosol]

394. ijo1366_T_ECOLI_1608_PE161abcpp
   H2O [cytosol] + ATP [cytosol] + Phosphatidylethanolamine (dihexadec-9enoyl, n-C16:1) [cytosol] => ADP [cytosol] + Phosphate [cytosol] + H+ [cytosol] + pe161 [periplasm]

395. ijo1366_T_ECOLI_1702_DHAtex
   dha [extracellular space] <=> dha [periplasm]

396. ijo1366_T_ECOLI_1703_DHAtpp
   dha [periplasm] <=> dha [cytosol]

397. ijo1366_T_ECOLI_1913_IDONtex
   idon-L [extracellular space] <=> idon-L [periplasm]

398. ijo1366_T_ECOLI_1843_IDONt2rpp
   H+ [periplasm] + idon-L [periplasm] <=> H+ [cytosol] + idon-L [cytosol]

399. ijo1366_T_ECOLI_1704_DIMPtex
   dimp [extracellular space] <=> dimp [periplasm]

400. ijo1366_T_ECOLI_1950_METDtex
   met-D [extracellular space] <=> met-D [periplasm]

401. ijo1366_T_ECOLI_1587_METDabcpp
   H2O [cytosol] + ATP [cytosol] + met-D [periplasm] => ADP [cytosol] + Phosphate [cytosol] + H+ [cytosol] + met-D [cytosol]

402. ijo1366_ECOLI_2060_ULA4Ntppi_nottransport
   Undecaprenyl phosphate-4-amino-4-deoxy-L-arabinose [cytosol] => uLa4n [periplasm]

403. ijo1366_T_ECOLI_2044_TMAOtex
   tmao [extracellular space] <=> tmao [periplasm]

404. ijo1366_T_ECOLI_1977_NH4tpp
   nh4 [periplasm] <=> NH3 [cytosol]

405. ijo1366_T_ECOLI_1511_ASCBtex
   ascb-L [extracellular space] <=> ascb-L [periplasm]

406. ijo1366_T_ECOLI_1512_ASCBptspp
   ascb-L [periplasm] + Phosphoenolpyruvate [cytosol] => Pyruvate [cytosol] + L-ascorbate-6-phosphate [cytosol]

407. ijo1366_T_ECOLI_1415_2AGPG161tipp
   2agpg161 [periplasm] => 2-Acyl-sn-glycero-3-phosphoglycerol (n-C16:1) [cytosol]

408. ijo1366_T_ECOLI_2029_SO4tex
   so4 [extracellular space] <=> so4 [periplasm]

409. ijo1366_T_ECOLI_1631_SULabcpp
   H2O [cytosol] + ATP [cytosol] + so4 [periplasm] => ADP [cytosol] + Phosphate [cytosol] + Sulfate [cytosol] + H+ [cytosol]

410. Sulfate transport in via proton symport (periplasm to cytoplasm) (ijo1366_SO4t2pp)
   so4 [periplasm] + H+ [periplasm] => Sulfate [cytosol] + H+ [cytosol]

411. ijo1366_T_ECOLI_2056_UDPACGALtex
   udpacgal [extracellular space] <=> udpacgal [periplasm]

412. ijo1366_T_ECOLI_1994_OCDCEAtexi
   ocdcea [extracellular space] => ocdcea [periplasm]

413. ijo1366_ECOLI_1535_FACOAL181t2pp_nottransport
   ATP [cytosol] + CoA [cytosol] + H+ [periplasm] + ocdcea [periplasm] => PPi [cytosol] + AMP [cytosol] + H+ [cytosol] + Octadecenoyl-CoA (n-C18:1CoA) [cytosol]

414. ijo1366_T_ECOLI_1794_GDPtex
   gdp [extracellular space] <=> gdp [periplasm]

415. ijo1366_ECOLI_1540_COLIPAabcpp_nottransport
   H2O [cytosol] + ATP [cytosol] + Core oligosaccharide lipid A [cytosol] => ADP [cytosol] + Phosphate [cytosol] + H+ [cytosol] + colipa [periplasm]

416. ECOLI_1666_COLIPAtex_nottransport
   colipa [periplasm] => colipa [extracellular space]

417. Core oligosaccharide lipid A transport via ABC system (periplasm to extracellular) (ijo1366_COLIPAabctex)
   H2O [cytosol] + ATP [cytosol] + colipa [periplasm] => ADP [cytosol] + Phosphate [cytosol] + H+ [cytosol] + colipa [extracellular space]

418. ijo1366_T_ECOLI_1933_LYStex
   lys-L [extracellular space] <=> lys-L [periplasm]

419. ijo1366_T_ECOLI_1856_LYSt2pp
   lys-L [periplasm] + H+ [periplasm] => L-Lysine [cytosol] + H+ [cytosol]

420. ijo1366_T_ECOLI_1855_LYSt3pp
   L-Lysine [cytosol] + H+ [periplasm] => lys-L [periplasm] + H+ [cytosol]

421. ijo1366_T_ECOLI_1394_CADVtpp
   lys-L [periplasm] + H+ [periplasm] + 15dap [cytosol] => L-Lysine [cytosol] + H+ [cytosol] + 15dap [periplasm]

422. ijo1366_T_ECOLI_1395_DAPtex
   15dap [extracellular space] <=> 15dap [periplasm]

423. ijo1366_T_ECOLI_1581_LYSabcpp
   H2O [cytosol] + ATP [cytosol] + lys-L [periplasm] => ADP [cytosol] + Phosphate [cytosol] + L-Lysine [cytosol] + H+ [cytosol]

424. ijo1366_T_ECOLI_1397_23CCMPtex
   23ccmp [extracellular space] <=> 23ccmp [periplasm]

425. ijo1366_T_ECOLI_1708_DMSOtex
   dmso [extracellular space] <=> DMSO [periplasm]

426. ijo1366_T_ECOLI_1513_ASNtex
   asn-L [extracellular space] <=> asn-L [periplasm]

427. ijo1366_T_ECOLI_1514_ASNabcpp
   H2O [cytosol] + ATP [cytosol] + asn-L [periplasm] => ADP [cytosol] + Phosphate [cytosol] + H+ [cytosol] + L-Asparagine [cytosol]

428. ijo1366_T_ECOLI_1515_ASNt2rpp
   H+ [periplasm] + asn-L [periplasm] <=> H+ [cytosol] + L-Asparagine [cytosol]

429. ijo1366_T_ECOLI_1833_GTPtex
   gtp [extracellular space] <=> gtp [periplasm]

430. ijo1366_T_ECOLI_1710_DOPAtex
   dopa [extracellular space] <=> dopa [periplasm]

431. ijo1366_T_ECOLI_1796_GLCtex
   glc-D [extracellular space] <=> glc-D [periplasm]

432. ijo1366_T_ECOLI_1797_GLCt2pp
   glc-D [periplasm] + H+ [periplasm] => D-Glucose [cytosol] + H+ [cytosol]

433. ijo1366_T_ECOLI_1799_GLCptspp
   glc-D [periplasm] + Phosphoenolpyruvate [cytosol] => Pyruvate [cytosol] + D-glucose-6-phosphate [cytosol]

434. ijo1366_T_ECOLI_1565_GLCabcpp
   H2O [cytosol] + ATP [cytosol] + glc-D [periplasm] => ADP [cytosol] + Phosphate [cytosol] + D-Glucose [cytosol] + H+ [cytosol]

435. ijo1366_T_ECOLI_1396_23CAMPtex
   23camp [extracellular space] <=> 23camp [periplasm]

436. ijo1366_T_ECOLI_1822_GLYC2Ptex
   glyc2p [extracellular space] <=> glyc2p [periplasm]

437. Sn-Glycerol 2-phosphate transport via ABC system (periplasm) (ijo1366_GLYC2Pabcpp)
   H2O [cytosol] + ATP [cytosol] + glyc2p [periplasm] => ADP [cytosol] + Phosphate [cytosol] + H+ [cytosol] + Glycerol 2-phosphate; C02979 [cytosol]

438. ijo1366_T_ECOLI_1434_3GMPtex
   3gmp [extracellular space] <=> 3gmp [periplasm]

439. ijo1366_T_ECOLI_1664_COBALT2tex
   cobalt2 [extracellular space] <=> cobalt2 [periplasm]

440. ijo1366_T_ECOLI_1665_COBALT2tpp
   cobalt2 [periplasm] => Co2+ [cytosol]

441. ijo1366_T_ECOLI_1539_COBALT2abcpp
   H2O [cytosol] + ATP [cytosol] + Co2+ [cytosol] => ADP [cytosol] + Phosphate [cytosol] + H+ [cytosol] + cobalt2 [periplasm]

442. ijo1366_T_ECOLI_1663_COBALT2t3pp
   H+ [periplasm] + Co2+ [cytosol] => H+ [cytosol] + cobalt2 [periplasm]

443. ijo1366_T_ECOLI_1381_12DGR120tipp
   12dgr120 [periplasm] => 1,2-Diacyl-sn-glycerol (didodecanoyl, n-C12:0) [cytosol]

444. ijo1366_T_ECOLI_1807_GLNtex
   gln-L [extracellular space] <=> gln-L [periplasm]

445. ijo1366_T_ECOLI_1566_GLNabcpp
   H2O [cytosol] + ATP [cytosol] + gln-L [periplasm] => ADP [cytosol] + Phosphate [cytosol] + L-Glutamine [cytosol] + H+ [cytosol]

446. ijo1366_T_ECOLI_1402_26DAHtex
   26dap-M [extracellular space] <=> 26dap-M [periplasm]

447. ijo1366_T_ECOLI_1403_DAPabcpp
   H2O [cytosol] + ATP [cytosol] + 26dap-M [periplasm] => ADP [cytosol] + Phosphate [cytosol] + H+ [cytosol] + 26dap-M [cytosol]

448. ijo1366_T_ECOLI_1619_PGP140abcpp
   H2O [cytosol] + ATP [cytosol] + Phosphatidylglycerophosphate (ditetradecanoyl, n-C14:0) [cytosol] => ADP [cytosol] + Phosphate [cytosol] + H+ [cytosol] + pgp140 [periplasm]

449. ijo1366_ECOLI_2062_ECAtpp_nottransport
   Undecaprenyl-diphospho N-acetylglucosamine-N-acetylmannosaminuronate-N-acetamido-4,6-dideoxy-D-galactose [cytosol] => unagamuf [periplasm]

450. ijo1366_T_ECOLI_2000_PEAMNtex
   peamn [extracellular space] <=> peamn [periplasm]

451. ijo1366_T_ECOLI_2019_R5Ptex
   r5p [extracellular space] <=> r5p [periplasm]

452. ijo1366_T_ECOLI_1921_Ktex
   k [extracellular space] <=> k [periplasm]

453. ijo1366_T_ECOLI_1849_Kt2pp
   H+ [periplasm] + k [periplasm] => H+ [cytosol] + K+ [cytosol]

454. ijo1366_T_ECOLI_1576_Kabcpp
   H2O [cytosol] + ATP [cytosol] + k [periplasm] => ADP [cytosol] + Phosphate [cytosol] + H+ [cytosol] + K+ [cytosol]

455. ijo1366_T_ECOLI_2061_UMPtex
   ump [extracellular space] <=> ump [periplasm]

456. ijo1366_T_ECOLI_1915_IMPtex
   imp [extracellular space] <=> imp [periplasm]

457. ijo1366_T_ECOLI_1962_MOBDtex
   mobd [extracellular space] <=> mobd [periplasm]

458. ijo1366_T_ECOLI_1592_MOBDabcpp
   H2O [cytosol] + ATP [cytosol] + mobd [periplasm] => ADP [cytosol] + Phosphate [cytosol] + H+ [cytosol] + Molybdate [cytosol]

459. ijo1366_T_ECOLI_1412_2AGPG140tipp
   2agpg140 [periplasm] => 2-Acyl-sn-glycero-3-phosphoglycerol (n-C14:0) [cytosol]

460. ijo1366_T_ECOLI_1951_METtex
   met-L [extracellular space] <=> met-L [periplasm]

461. ijo1366_T_ECOLI_1588_METabcpp
   H2O [cytosol] + ATP [cytosol] + met-L [periplasm] => ADP [cytosol] + Phosphate [cytosol] + L-Methionine [cytosol] + H+ [cytosol]

462. ijo1366_T_ECOLI_2063_URAtex
   ura [extracellular space] <=> ura [periplasm]

463. ijo1366_T_ECOLI_1888_URAt2rpp
   H+ [periplasm] + ura [periplasm] <=> H+ [cytosol] + ura [cytosol]

464. ijo1366_T_ECOLI_1887_URAt2pp
   H+ [periplasm] + ura [periplasm] => H+ [cytosol] + ura [cytosol]

465. ijo1366_T_ECOLI_1917_INSTtex
   inost [extracellular space] <=> inost [periplasm]

466. T_ECOLI_1659_CLtex
   Chloride [extracellular space] <=> C00115 [periplasm]

467. T_ECOLI_1358_CLt3_2pp
   H+ [cytosol] + 2 C00115 [periplasm] => H+ [periplasm] + 2 C00115 [cytosol]

468. ijo1366_T_ECOLI_1432_3AMPtex
   3amp [extracellular space] <=> 3amp [periplasm]

469. ijo1366_T_ECOLI_1902_H2O2tex
   h2o2 [extracellular space] <=> h2o2 [periplasm]

470. ijo1366_T_ECOLI_1388_12PPDRtex
   12ppd-R [extracellular space] <=> 12ppd-R [periplasm]

471. ijo1366_T_ECOLI_1389_12PPDRtpp
   12ppd-R [periplasm] <=> 12ppd-R [cytosol]

472. ijo1366_T_ECOLI_1613_PG141abcpp
   H2O [cytosol] + ATP [cytosol] + Phosphatidylglycerol (ditetradec-7-enoyl, n-C14:1) [cytosol] => ADP [cytosol] + Phosphate [cytosol] + H+ [cytosol] + pg141 [periplasm]

473. ijo1366_T_ECOLI_1770_G3PGtex
   g3pg [extracellular space] <=> g3pg [periplasm]

474. ijo1366_T_ECOLI_1561_G3PGabcpp
   H2O [cytosol] + ATP [cytosol] + g3pg [periplasm] => ADP [cytosol] + Phosphate [cytosol] + H+ [cytosol] + Glycerophosphoglycerol [cytosol]

475. T_ECOLI_1049_DM_HMFURN
   4-hydroxy-5-methyl-3(2H)-furanone [cytosol] => 4-hydroxy-5-methyl-3(2H)-furanone [extracellular space]

476. ijo1366_T_ECOLI_1602_PA180abcpp
   H2O [cytosol] + ATP [cytosol] + 1,2-dioctadecanoyl-sn-glycerol 3-phosphate [cytosol] => ADP [cytosol] + Phosphate [cytosol] + H+ [cytosol] + pa180 [periplasm]

477. ijo1366_T_ECOLI_1974_NACtex
   nac [extracellular space] <=> nac [periplasm]

478. ijo1366_T_ECOLI_1975_NACtpp
   nac [periplasm] => Niacin [cytosol]

479. ijo1366_T_ECOLI_2030_SPMDtex
   spmd [extracellular space] <=> spmd [periplasm]

480. ijo1366_T_ECOLI_1632_SPMDabcpp
   H2O [cytosol] + ATP [cytosol] + spmd [periplasm] => ADP [cytosol] + Phosphate [cytosol] + H+ [cytosol] + Spermidine [cytosol]

481. Spermidine transport out via proton antiport (periplasm) (ijo1366_SPMDt3pp)
   H+ [periplasm] + Spermidine [cytosol] => H+ [cytosol] + spmd [periplasm]

482. ijo1366_T_ECOLI_2051_TYMtex
   tym [extracellular space] <=> tym [periplasm]

483. ijo1366_T_ECOLI_1667_CPGNUtpp
   H+ [periplasm] + cpgn-un [cytosol] => H+ [cytosol] + cpgn-un [periplasm]

484. ijo1366_T_ECOLI_1668_CPGNUtex
   H+ [periplasm] + cpgn-un [periplasm] => H+ [cytosol] + cpgn-un [extracellular space]

485. ijo1366_T_ECOLI_1696_DCYTtex
   dcyt [extracellular space] <=> dcyt [periplasm]

486. ijo1366_T_ECOLI_1697_DCYTt2pp
   H+ [periplasm] + dcyt [periplasm] => H+ [cytosol] + Deoxycytidine [cytosol]

487. ijo1366_T_ECOLI_1383_12DGR141tipp
   12dgr141 [periplasm] => 1,2-Diacyl-sn-glycerol (ditetradec-7-enoyl, n-C14:1) [cytosol]

488. ijo1366_T_ECOLI_2011_PPPNtex
   pppn [extracellular space] <=> Phenylpropanoate [periplasm]

489. ijo1366_T_ECOLI_1870_PPPNt2rpp
   H+ [periplasm] + Phenylpropanoate [periplasm] <=> H+ [cytosol] + Phenylpropanoate [cytosol]

490. ijo1366_T_ECOLI_1791_GAMAN6Ptex
   gam6p [extracellular space] <=> gam6p [periplasm]

491. ijo1366_T_ECOLI_1792_GAM6Pt6_2pp
   2 Phosphate [cytosol] + gam6p [periplasm] => 2 Phosphate [periplasm] + gam6p [cytosol]

492. ijo1366_T_ECOLI_1646_CA2t3pp
   Ca2+ [cytosol] + H+ [periplasm] => ca2 [periplasm] + H+ [cytosol]

493. ijo1366_T_ECOLI_1738_FE3DHBZStonex
   H+ [periplasm] + fe3dhbzs [extracellular space] => H+ [cytosol] + fe3dhbzs [periplasm]

494. ijo1366_T_ECOLI_1554_FE3DHBZSabcpp
   H2O [cytosol] + ATP [cytosol] + fe3dhbzs [periplasm] => ADP [cytosol] + Phosphate [cytosol] + H+ [cytosol] + fe3dhbzs [cytosol]

495. ijo1366_T_ECOLI_1956_MINOHPtexi
   minohp [extracellular space] => minohp [periplasm]

496. ijo1366_T_ECOLI_2049_TTDCEAtexi
   ttdcea [extracellular space] => ttdcea [periplasm]

497. ijo1366_ECOLI_1538_FACOAL141t2pp_nottransport
   ATP [cytosol] + CoA [cytosol] + H+ [periplasm] + ttdcea [periplasm] => PPi [cytosol] + AMP [cytosol] + H+ [cytosol] + Tetradecenoyl-CoA (n-C14:1CoA) [cytosol]

498. ijo1366_T_ECOLI_2024_SERtex
   ser-L [extracellular space] <=> ser-L [periplasm]

499. ijo1366_T_ECOLI_1795_GLCtexi
   glc-D [extracellular space] => glc-D [periplasm]

500. ijo1366_T_ECOLI_2048_TTDCAtexi
   ttdca [extracellular space] => ttdca [periplasm]

501. ijo1366_ECOLI_1537_FACOAL140t2pp_nottransport
   ATP [cytosol] + CoA [cytosol] + H+ [periplasm] + ttdca [periplasm] => PPi [cytosol] + AMP [cytosol] + H+ [cytosol] + tdcoa [cytosol]

502. ijo1366_T_ECOLI_1695_DCMPtex
   dcmp [extracellular space] <=> dcmp [periplasm]

503. ijo1366_T_ECOLI_1624_PGP181abcpp
   H2O [cytosol] + ATP [cytosol] + Phosphatidylglycerophosphate (dioctadec-11-enoyl, n-C18:1) [cytosol] => ADP [cytosol] + Phosphate [cytosol] + H+ [cytosol] + pgp181 [periplasm]

504. ijo1366_T_ECOLI_1949_MELIBtex
   melib [extracellular space] <=> melib [periplasm]

505. ijo1366_T_ECOLI_1859_MELIBt2pp
   H+ [periplasm] + melib [periplasm] => H+ [cytosol] + melib [cytosol]

506. ijo1366_T_ECOLI_1858_MELIBt3ipp
   H+ [periplasm] + melib [cytosol] => H+ [cytosol] + melib [periplasm]

507. ijo1366_T_ECOLI_1607_PE160abcpp
   H2O [cytosol] + ATP [cytosol] + Phosphatidylethanolamine (dihexadecanoyl, n-C16:0) [cytosol] => ADP [cytosol] + Phosphate [cytosol] + H+ [cytosol] + pe160 [periplasm]

508. ijo1366_T_ECOLI_1905_HDCAtexi
   hdca [extracellular space] => hdca [periplasm]

509. ijo1366_ECOLI_1531_FACOAL160t2pp_nottransport
   ATP [cytosol] + CoA [cytosol] + H+ [periplasm] + hdca [periplasm] => PPi [cytosol] + AMP [cytosol] + H+ [cytosol] + Palmitoyl-CoA [cytosol]

510. ijo1366_T_ECOLI_1920_ISETACtex
   isetac [extracellular space] <=> isetac [periplasm]

511. ijo1366_T_ECOLI_1575_ISETACabcpp
   H2O [cytosol] + ATP [cytosol] + isetac [periplasm] => ADP [cytosol] + Phosphate [cytosol] + H+ [cytosol] + isetac [cytosol]

512. ijo1366_T_ECOLI_1942_MALTTTRtexi
   maltttr [extracellular space] => maltttr [periplasm]

513. ijo1366_T_ECOLI_1586_MALTTTRabcpp
   H2O [cytosol] + ATP [cytosol] + maltttr [periplasm] => ADP [cytosol] + Phosphate [cytosol] + H+ [cytosol] + maltttr [cytosol]

514. T_ECOLI_1746_FEOXAMUtpp
   H+ [periplasm] + feoxam-un [cytosol] => H+ [cytosol] + feoxam-un [periplasm]

515. T_ECOLI_1747_FEOXAMUtex
   H+ [periplasm] + feoxam-un [periplasm] => H+ [cytosol] + feoxam-un [extracellular space]

516. Ferroxamine (minus Fe3) secretion (to extracellular) (ijo1366_FEOXAMUtex)
   H+ [periplasm] + feoxam-un [periplasm] => H+ [cytosol] + feoxam-un [extracellular space]

517. ijo1366_T_ECOLI_1995_OCTAtex
   octanoate [extracellular space] <=> octa [periplasm]

518. ijo1366_ECOLI_1536_FACOAL80t2pp_nottransport
   ATP [cytosol] + CoA [cytosol] + H+ [periplasm] + octa [periplasm] => PPi [cytosol] + AMP [cytosol] + H+ [cytosol] + occoa [cytosol]

519. ijo1366_T_ECOLI_1494_AMPtex
   amp [extracellular space] <=> amp [periplasm]

520. ijo1366_T_ECOLI_1717_DURItex
   duri [extracellular space] <=> duri [periplasm]

521. ijo1366_T_ECOLI_1718_DURIt2pp
   H+ [periplasm] + duri [periplasm] => H+ [cytosol] + Deoxyuridine [cytosol]

522. ijo1366_T_ECOLI_2020_RIBtex
   rib-D [extracellular space] <=> rib-D [periplasm]

523. ijo1366_T_ECOLI_1630_RIBabcpp
   H2O [cytosol] + ATP [cytosol] + rib-D [periplasm] => ADP [cytosol] + Phosphate [cytosol] + H+ [cytosol] + rib-D [cytosol]

524. ijo1366_T_ECOLI_1370_THD2pp
   NADH [cytosol] + NADP [cytosol] + 2 H+ [periplasm] => NAD [cytosol] + NADPH [cytosol] + 2 H+ [cytosol]

525. ijo1366_T_ECOLI_1480_BALAtex
   ala-B [extracellular space] <=> ala-B [periplasm]

526. ijo1366_T_ECOLI_1481_BALAt2pp
   H+ [periplasm] + ala-B [periplasm] => H+ [cytosol] + ala-B [cytosol]

527. ijo1366_T_ECOLI_2058_UDPGALtex
   udpgal [extracellular space] <=> udpgal [periplasm]

528. ijo1366_T_ECOLI_1444_5DGLCNtex
   5dglcn [extracellular space] <=> 5dglcn [periplasm]

529. ijo1366_T_ECOLI_1445_5DGLCNt2rpp
   H+ [periplasm] + 5dglcn [periplasm] <=> H+ [cytosol] + 5dglcn [cytosol]

530. ijo1366_T_ECOLI_1952_METSOX2tex
   metsox-R-L [extracellular space] <=> metsox-R-L [periplasm]

531. T_ECOLI_1589_METSOX2abcpp
   H2O [cytosol] + ATP [cytosol] + metsox-R-L [periplasm] => ADP [cytosol] + Phosphate [cytosol] + H+ [cytosol] + metsox-R-L [cytosol]

532. L-methionine R-oxide transport via ABC system (periplasm) (ijo1366_METSOX2abcpp)
   H2O [cytosol] + ATP [cytosol] + metsox-R-L [periplasm] => ADP [cytosol] + Phosphate [cytosol] + H+ [cytosol] + L-methionine-R-sulfoxide; C15998 [cytosol]

533. ijo1366_T_ECOLI_2057_UDPGtex
   udpg [extracellular space] <=> udpg [periplasm]

534. ijo1366_T_ECOLI_1832_GTHRDtex
   gthrd [extracellular space] <=> gthrd [periplasm]